iCN718 (mtefagh/sparseQFCA.jl): genome-scale metabolic model of Acinetobacter baumannii AYE
File iCN718.xml in the GitHub repository mtefagh/sparseQFCA.jl.

The model has 322 reactions, 238 metabolites and 343 genes. Metabolites by compartment: cytosol 210, extracellular space 28.
The model file names no subsystems; reactions are grouped by the subsystem or pathway that their identifiers have in BiGG, VMH, KEGG or MetaCyc, so a group may be only a fragment of its pathway.

Subsystems (reactions, genes):
- Reactions with no subsystem: 41, 145
- Transport: 35, 21
- Transport, extracellular: 20, 11
- Nucleotide Salvage Pathway: 20, 17
- Glycolysis / Gluconeogenesis: 10, 14
- Citric Acid Cycle: 10, 30
- Oxidative Phosphorylation: 9, 26
- Alternate Carbon Metabolism: 9, 34
- Arginine and proline metabolism: 8, 17
- Purine and Pyrimidine Biosynthesis: 8, 16
- Tyrosine, Tryptophan, and Phenylalanine Metabolism: 7, 10
- Intracellular demand: 7, 3
- Alanine and Aspartate Metabolism: 7, 11
- Anaplerotic Reactions: 6, 5
- ATP-driven transport: 6, 6
- Folate Metabolism: 6, 3
- Folate biosynthesis: 5, 7
- Glutamate metabolism: 5, 5
- Threonine and Lysine Metabolism: 5, 12
- Pyruvate metabolism: 5, 18
- Pentose phosphate pathway: 5, 12
- Fatty Acid Metabolism: 5, 2
- Valine, leucine, and isoleucine metabolism: 5, 11
- Glycerophospholipid metabolism: 5, 11
- Glycine and Serine Metabolism: 4, 6
- Cell Envelope Biosynthesis: 4, 9
- Cysteine Metabolism: 3, 8
- Cofactor and Prosthetic Group Biosynthesis: 3, 7
- Methionine Metabolism: 3, 3
- Nitrogen metabolism: 2, 3
- Nicotinate and nicotinamide metabolism: 2, 6
- Propanoate metabolism: 2, 6
- Glyoxylate Metabolism: 2, 0
- Membrane Lipid Metabolism: 2, 7
- Peptidoglycan biosynthesis: 2, 2
- Nucleotide Metabolism: 1, 5
- Amino acid metabolism: Cysteine and Methionine metabolism: 1, 6
- FUM transport: 1, 0
- Glycine, serine and threonine metabolism: 1, 16
- Purine metabolism (De novo): 1, 7
- TCA cycle: 1, 8
- Biomass and maintenance functions: 1, 4
- Energy Metabolism: 1, 1
- 3PG transport: 1, 61
- ARG transport: 1, 6
- Fatty acid biosynthesis       (tetradecanoic acid; c14:0): 1, 1
- Fatty acid biosynthesis         (dodecanoic acid; c12:0): 1, 4
- Fatty acid biosynthesis      (hexadecanoic acid; c16:0): 1, 1
- Phenylalanine, tyrosine and tryptophan biosynthesis: 1, 6
- NAD Metabolism: 1, 4
- Selenoamino acid metabolism: 1, 7
- Histidine metabolism: 1, 11
- Glycerolipid metabolism: 1, 1
- Fatty acid biosynthesis     (pentadecanoic acid; c15:0): 1, 1
- 2PG transport: 1, 91
- beta-Alanine metabolism: 1, 7
- MAL transport: 1, 0
- Amino acid metabolism: Valine, Leucine and Isoleucine biosynthesis: 1, 6
- Pyrimidine metabolism: 1, 5
- Fatty acid biosynthesis      (octadecanoic acid; c18:0): 1, 1
- IMP Biosynthesis: 1, 6
- Lysine biosynthesis: 1, 5
- Fructose and mannose metabolism: 1, 3
- Fatty acid biosynthesis      (octadecenoic acid; c18:1): 1, 1
- Fatty acid biosynthesis      (hexadecenoic acid; c16:1): 1, 1
- Fatty acid biosynthesis     (heptadecanoic acid; c17:0): 1, 1
- Stickland Reaction: 1, 1
- Glycolysis/Gluconeogensis/Butanoate metabolism: 1, 5
- Fatty acid biosynthesis     (heptadecenoic acid; c17:1): 1, 1
- Methane metabolism: 1, 1
- Exchange and demand reactions: 1, 0
- SUCC transport: 1, 0
- ORN transport: 1, 1
- Purine metabolism: 1, 5
- Glyoxylate and dicarboxylate metabolism: 1, 1
- Fatty acid biosynthesis: 1, 1
- Fatty acid biosynthesis             (decanoic acid; c10:0): 1, 5
- One carbon pool by folate: 1, 5
- Transport of unknown mechanism: 1, 1